De Novo Triacylglycerol Biosynthesis TG(15:0/20:1(11Z)/20:2(11Z,14Z)) (SMP0032645, PW033545)

Organism: Homo sapiens
Category: Metabolic

Summary
A triglyceride (TG, triacylglycerol, TAG, or triacylglyceride) is an ester derived from glycerol and three fatty acids. Triglycerides are the main constituents of body fat in humans and other animals, as well as vegetable fat. They are also present in the blood to enable the bidirectional transference of adipose fat and blood glucose from the liver, and are a major component of human skin oils. (Wikipedia) De novo biosynthesis of triglycerides is also known as the phosphatidic acid pathway, and it is mainly associated with the liver and adipose tissue. All membrane-localized enzymes are coloured dark green in the image. First, dihydroxyacetone phosphate (or glycerone phosphate) from glycolysis is used by the cytosolic enzyme glycerol-3-phosphate dehydrogenase [NAD(+)] to synthesize sn-glycerol 3-phosphate. Second, the mitochondrial outer membrane enzyme glycerol-3-phosphate acyltransferase esterifies an acyl-group to the sn-1 position of sn-glycerol 3-phosphate to form 1-acyl-sn-glycerol 3-phosphate (lysophosphatidic acid or LPA). The next three steps are localized to the endoplasmic reticulum membrane. The enzyme 1-acyl-sn-glycerol-3-phosphate acyltransferase converts LPA into phosphatidic acid (1,2-diacyl-sn-glycerol 3-phosphate) by esterifying an acyl-group to the sn-2 position of the glycerol backbone. Next, magnesium-dependent phosphatidate phosphatase catalyzes the conversion of phosphatidic acid into diacylglycerol. Last, the enzyme diacylglycerol O-acyltransferase synthesizes triacylglycerol from diacylglycerol and a fatty acyl-CoA.

Proteins
Glycerol-3-phosphate acyltransferase 1, mitochondrial (GPAM, Q9HCL2); Glycerol-3-phosphate dehydrogenase [NAD(+)], cytoplasmic (GPD1, P21695); 1-acyl-sn-glycerol-3-phosphate acyltransferase alpha (AGPAT1, Q99943); Diacylglycerol O-acyltransferase 1 (DGAT1, O75907); Phosphatidate phosphatase LPIN1 (LPIN1, Q14693)

Metabolites
Coenzyme A; DG(15:0/20:1(11Z)/0:0); Dihydroxyacetone phosphate; Eicosadienoyl-CoA; Glycerol 3-phosphate; Gondoyl-CoA; Hydrogen Ion; LPA(15:0/0:0); NAD; NADH; PA(15:0/20:1(11Z)); Pentadecanoyl-CoA; Phosphate; TG(15:0/20:1(11Z)/20:2(11Z,14Z)); Water

Steps
1. NADH + Dihydroxyacetone phosphate + Hydrogen Ion => NAD + Glycerol 3-phosphate; catalyst: Glycerol-3-phosphate dehydrogenase [NAD(+)], cytoplasmic (GPD1)
2. Pentadecanoyl-CoA + Glycerol 3-phosphate => Coenzyme A + LPA(15:0/0:0); catalyst: Glycerol-3-phosphate acyltransferase 1, mitochondrial (GPAM)
3. Gondoyl-CoA + LPA(15:0/0:0) => Coenzyme A + PA(15:0/20:1(11Z)); catalyst: 1-acyl-sn-glycerol-3-phosphate acyltransferase alpha (AGPAT1)
4. Water + PA(15:0/20:1(11Z)) => DG(15:0/20:1(11Z)/0:0) + Phosphate; catalyst: Phosphatidate phosphatase LPIN1 (LPIN1)
5. DG(15:0/20:1(11Z)/0:0) + Eicosadienoyl-CoA => Coenzyme A + TG(15:0/20:1(11Z)/20:2(11Z,14Z)); catalyst: Diacylglycerol O-acyltransferase 1 (DGAT1)

Linked pathways
Glycolysis via Dihydroxyacetone phosphate

References
PMID 18238778, PMID 21873652, PMID 16214399, PMID 8944226, PMID 24549054, PMID 7772607, PMID 14702039, PMID 17974005